A KEGG organism pathway
Organism: Prochlorococcus marinus MIT 9301 (Prokaryotes > Bacteria > Cyanobacteriota > Prochlorococcus)
Derived from the reference map by orthology, which does not show that the pathway is active here.

Reactions:
- L-Glutamate => L-Glutamine. ATP + L-Glutamate + Ammonia <=> ADP + Orthophosphate + L-Glutamine (R00253, EC 6.3.1.2). Catalysed by glutamine synthetase: glnA (P9301_09391).
- L-Glutamine => Ammonia + L-Glutamate. L-Glutamine + H2O <=> L-Glutamate + Ammonia (R00256, EC 3.5.1.2, 6.3.5.5). Catalysed by carbamoyl-phosphate synthase large subunit: carB (P9301_10451); carbamoyl-phosphate synthase small subunit: carA (P9301_09071); phosphoribosylformylglycinamidine synthase subunit PurQ / glutaminase: P9301_08411.
- L-Glutamine => Carbamoyl phosphate. 2 ATP + L-Glutamine + HCO3- + H2O <=> 2 ADP + Orthophosphate + L-Glutamate + Carbamoyl phosphate (R00575, EC 6.3.5.5). Catalysed by carbamoyl-phosphate synthase large subunit: carB; carbamoyl-phosphate synthase small subunit: carA.
- L-Glutamine => D-Glucosamine 6-phosphate. L-Glutamine + D-Fructose 6-phosphate <=> L-Glutamate + D-Glucosamine 6-phosphate (R00768, EC 2.6.1.16). Catalysed by glutamine---fructose-6-phosphate transaminase (isomerizing): glmS (P9301_17991).
- L-Glutamine => 5-Phosphoribosylamine. 5-Phosphoribosylamine + Diphosphate + L-Glutamate <=> L-Glutamine + 5-Phospho-alpha-D-ribose 1-diphosphate + H2O (R01072, EC 2.4.2.14). Catalysed by amidophosphoribosyltransferase: purF (P9301_00031).
- L-Alanine => Pyruvate. L-Alanine + Glyoxylate <=> Pyruvate + Glycine (R00369, EC 2.6.1.44). Catalysed by alanine-glyoxylate transaminase / serine-glyoxylate transaminase / serine-pyruvate transaminase: spt (P9301_09401).
- L-Aspartate <=> Oxaloacetate. L-Aspartate + 2-Oxoglutarate <=> Oxaloacetate + L-Glutamate (R00355, EC 2.6.1.1). Catalysed by aspartate aminotransferase: aspC (P9301_07271).
- L-Aspartate => Oxaloacetate. L-Aspartate + H2O + Oxygen <=> Oxaloacetate + Ammonia + Hydrogen peroxide (R00357, EC 1.4.3.16). Catalysed by L-aspartate oxidase: nadB (P9301_01151).
- L-Asparagine => L-Aspartate. L-Asparagine + H2O <=> L-Aspartate + Ammonia (R00485, EC 3.5.1.1). Catalysed by L-asparaginase: ansA (P9301_10491).
- N-Acetyl-L-aspartate => L-Aspartate. N-Acetyl-L-aspartate + H2O <=> Acetate + L-Aspartate (R00488, EC 3.5.1.15). Catalysed by aspartoacylase: aspA (P9301_02431).
- L-Aspartate => N6-(1,2-Dicarboxyethyl)-AMP. GTP + IMP + L-Aspartate <=> GDP + Orthophosphate + N6-(1,2-Dicarboxyethyl)-AMP (R01135, EC 6.3.4.4). Catalysed by adenylosuccinate synthase: purA (P9301_05331).
- N6-(1,2-Dicarboxyethyl)-AMP => Fumarate. N6-(1,2-Dicarboxyethyl)-AMP <=> Fumarate + AMP (R01083, EC 4.3.2.2). Catalysed by adenylosuccinate lyase: purB (P9301_16551).
- L-Aspartate => N-Carbamoyl-L-aspartate. Carbamoyl phosphate + L-Aspartate <=> Orthophosphate + N-Carbamoyl-L-aspartate (R01397, EC 2.1.3.2). Catalysed by aspartate carbamoyltransferase catalytic subunit: pyrB (P9301_02551).
- L-Aspartate => N-(L-Arginino)succinate. ATP + L-Citrulline + L-Aspartate <=> AMP + Diphosphate + N-(L-Arginino)succinate (R01954, EC 6.3.4.5). Catalysed by argininosuccinate synthase: argG (P9301_18981).
- N-(L-Arginino)succinate => Fumarate. N-(L-Arginino)succinate <=> Fumarate + L-Arginine (R01086, EC 4.3.2.1). Catalysed by argininosuccinate lyase: argH (P9301_00111).

Name of this pathway: Alanine, aspartate and glutamate metabolism - Prochlorococcus marinus MIT 9301
KEGG pathway pmg00250
Class: Metabolism > Amino acid metabolism
